# Ethylbenzene degradation - Ralstonia solanacearum CMR15
KEGG pathway rsm00642
Organism: Ralstonia solanacearum CMR15 (Prokaryotes > Bacteria > Betaproteobacteria > Ralstonia)
The steps and any description are KEGG's general ones. This genome's genes are matched to them by orthology.
Class: Metabolism > Xenobiotics biodegradation and metabolism

## Reactions
* Ethylbenzene => Styrene. Ethylbenzene <=> Styrene + 2 H+ (R05424, EC 1.14.12.12). Catalysed by naphthalene 1,2-dioxygenase ferredoxin component: doxA (CMR15_20207); naphthalene 1,2-dioxygenase ferredoxin reductase component: ndoR (CMR15_20210).
* Ethylbenzene => (S)-1-Phenylethanol. Ethylbenzene + Oxygen + NADH + H+ <=> (S)-1-Phenylethanol + NAD+ + H2O (R05425, EC 1.14.12.12). Catalysed by naphthalene 1,2-dioxygenase ferredoxin component: doxA; naphthalene 1,2-dioxygenase ferredoxin reductase component: ndoR.
* Acetophenone => 2-Hydroxyacetophenone. 2 Acetophenone + Oxygen <=> 2 2-Hydroxyacetophenone (R05427, EC 1.14.12.12). Catalysed by naphthalene 1,2-dioxygenase ferredoxin component: doxA; naphthalene 1,2-dioxygenase ferredoxin reductase component: ndoR.
* Benzoylacetyl-CoA => Acetyl-CoA + Benzoyl-CoA. Benzoylacetyl-CoA + CoA <=> Benzoyl-CoA + Acetyl-CoA (R05506, EC 2.3.1.16). Catalysed by acetyl-CoA acyltransferase: CMR15_11770, fadA (CMR15_30431).
* (S)-1-Phenylethanol => Acetophenone. (S)-1-Phenylethanol + Oxygen + NADH + H+ <=> Acetophenone + NAD+ + 2 H2O (R05426, EC 1.14.12.12). Catalysed by naphthalene 1,2-dioxygenase ferredoxin component: doxA; naphthalene 1,2-dioxygenase ferredoxin reductase component: ndoR.
